One subsystem of metebolic_model_Methylocystis_parvus (xinlia/BuildGEM), a genome-scale metabolic model of an organism or community that the file does not name: 13 reactions and 10 genes.
The model file names no subsystems; reactions are grouped by the subsystem or pathway that their identifiers have in BiGG, VMH, KEGG or MetaCyc, so a group may be only a fragment of its pathway.

1. acyl-[acyl-carrier-protein] synthetase  (n-C16:1), EC 6.2.1.20
   ATP + ACP + hexadecenoate → PPi + AMP + 2 H+ + Hexadecenoyl-ACP  (cytosol)
   Genes: (O5O_RS0114700 and O5O_RS0104715) or O5O_RS24785 or O5O_RS24785
   MetaNetX MNXR135718

2. 3-hydroxyacyl-[acyl-carrier-protein] dehydratase (n-C4:0), EC 4.2.1.58
   (R)-3-Hydroxyacyl-[acyl-carrier protein] ⇌ H2O + But-2-enoyl-[acyl-carrier protein]  (cytosol)
   Genes: O5O_RS0120895
   MetaNetX MNXR94885

3. palmitate-[acyl-carrier-protein] ligase, EC 6.2.1.20
   ATP + Palmitate + ACP → PPi + AMP + 2 H+ + Palmitoyl-ACP  (cytosol)
   Genes: O5O_RS24785 or O5O_RS24785
   MetaNetX MNXR135717, MNXR117986

4. acyl-[acyl-carrier-protein] synthetase  (n-C8:0), EC 6.2.1.47, 6.2.1.20
   ATP + octanoate + ACP → PPi + AMP + H+ + Octanoyl-ACP  (cytosol)
   Genes: O5O_RS24785 or O5O_RS24785
   Rhea 28023; MetaNetX MNXR121825

5. 3-hydroxyacyl-[acyl-carrier-protein] dehydratase (n-C12:1), EC 4.2.1.61
   (R)-3-hydroxy-cis-dodec-5-enoyl-[acyl-carrier protein] ⇌ H2O + trans-3-cis-5-dodecenoyl-[acyl-carrier protein]  (cytosol)
   Genes: O5O_RS0120895 or O5O_RS0116590
   MetaNetX MNXR94878

6. 3-hydroxyacyl-[acyl-carrier-protein] dehydratase (n-C18:1), EC 4.2.1.61
   (R)-3-hydroxy-cis-vacc-11-enoyl-[acyl-carrier protein] ⇌ H2O + trans-3-cis-11-vacceoyl-[acyl-carrier protein]  (cytosol)
   Genes: O5O_RS0120895
   MetaNetX MNXR94884

7. fatty-acid-CoA thioesterase (tetradecenoate)
   H2O + Tetradecenoyl-CoA → CoA + 2 H+ + tetradecenoate  (cytosol)
   Genes: O5O_RS0107070
   MetaNetX MNXR135801

8. acyl-[acyl-carrier-protein] synthetase  (n-C14:1), EC 6.2.1.20
   ATP + ACP + tetradecenoate → PPi + AMP + 2 H+ + Tetradecenoyl-ACP  (cytosol)
   Genes: O5O_RS0114700 and O5O_RS0104715
   MetaNetX MNXR135716

9. 3-hydroxyacyl-[acyl-carrier-protein] dehydratase (n-C16:1), EC 4.2.1.61
   (R)-3-hydroxy-cis-palm-9-eoyl-[acyl-carrier protein] ⇌ H2O + trans-3-cis-9-palmitoleoyl-[acyl-carrier protein]  (cytosol)
   Genes: O5O_RS0120895
   MetaNetX MNXR94882

10. laurate-[acyl-carrier-protein] ligase, EC 6.2.1.20
   ATP + ddca + ACP → PPi + AMP + H+ + Dodecanoyl-ACP  (cytosol)
   Genes: (O5O_RS0114700 and O5O_RS0104715) or O5O_RS24785 or O5O_RS24785
   MetaNetX MNXR117984

11. 3-hydroxyacyl-[acyl-carrier-protein] dehydratase (n-C18:0), EC 4.2.1.61
   R-3-Hydroxyoctadecanoyl-acyl-carrierprotein- ⇌ H2O + trans-octadec-2-enoyl-[acyl-carrier protein]  (cytosol)
   Genes: O5O_RS0116590

12. enoyl-[acyl-carrier-protein] reductase (NADH) (n-C18:0), EC 1.3.1.9
   NADH + H+ + trans-octadec-2-enoyl-[acyl-carrier protein] ⇌ NAD + Octadecanoyl-ACP  (cytosol)
   Genes: O5O_RS0114065 and O5O_RS0100735 and O5O_RS0111760 and O5O_RS0120880
   MetaNetX MNXR135785

13. 3-hydroxyacyl-[acyl-carrier-protein] dehydratase (n-C14:1), EC 4.2.1.61
   (R)-3-hydroxy-cis-myristol-7-eoyl-[acyl-carrier protein] ⇌ H2O + trans-3-cis-7-myristoleoyl-[acyl-carrier protein]  (cytosol)
   Genes: O5O_RS0120895 or O5O_RS0116590
   MetaNetX MNXR94880

Genes: O5O_RS0114700, O5O_RS0104715, O5O_RS24785, O5O_RS0120895, O5O_RS0116590, O5O_RS0107070, O5O_RS0114065, O5O_RS0100735, O5O_RS0111760, O5O_RS0120880

Subsystem: Cell Envelope Biosynthesis